Lactobacillus rhamnosus strain Lrh10 (Tjmoutinho/Lactobacillus): Glyoxylate and dicarboxylate metabolism
Organism: Lacticaseibacillus rhamnosus
8 reactions and 10 genes.
The model file names no subsystems; reactions are grouped by the subsystem or pathway that their identifiers have in BiGG, VMH, KEGG or MetaCyc, so a group may be only a fragment of its pathway.

- NAD + Glycerate <-> NADH + H+ + Tartronate semialdehyde in the cytosol. (R)-Glycerate:NAD+ oxidoreductase (EC 1.1.1.60), encoded by 47715_._170_._peg_._1406 or 47715_._170_._peg_._1406.
- NADP + Glycerate <-> NADPH + H+ + Tartronate semialdehyde in the cytosol. (R)-Glycerate:NADP+ oxidoreductase (EC 1.1.1.60), encoded by 47715_._170_._peg_._1406 or 47715_._170_._peg_._1406.
- NAD + Glycine + Tetrahydrofolate <-> NADH + CO2 + NH3 + 5-10-Methylenetetrahydrofolate in the cytosol. glycine synthase (EC 1.4.4.2, 1.8.1.4, 2.1.2.10), encoded by 47715_._170_._peg_._887.
- 4-Hydroxy-2-oxoglutarate <-> Pyruvate + Glyoxalate in the cytosol. 4-hydroxy-2-oxoglutarate glyoxylate-lyase (pyruvate-forming) (EC 4.1.3.16, 4.1.3.42), encoded by ((47715_._170_._peg_._1775 or 47715_._170_._peg_._1783 or 47715_._170_._peg_._2780 or 47715_._170_._peg_._2781) and (47715_._170_._peg_._1775 or 47715_._170_._peg_._2781)) or (47715_._170_._peg_._1775 or 47715_._170_._peg_._2781).
- NADP + Glycolate <-> NADPH + Glyoxalate + H+ in the cytosol. Glycolate:NADP+ oxidoreductase (EC 1.1.1.26, 1.1.1.79), encoded by 47715_._170_._peg_._1350 and 47715_._170_._peg_._1350.
- NAD + Glycolate <-> NADH + Glyoxalate + H+ in the cytosol. Glycolate:NAD+ oxidoreductase (EC 1.1.1.26, 1.1.1.29, 1.1.99.14), encoded by (47715_._170_._peg_._1350 and 47715_._170_._peg_._1350) or 47715_._170_._peg_._1350.
- H2O + 2-Phosphoglycolate -> Phosphate + Glycolate in the cytosol. 2-Phosphoglycolate phosphohydrolase (EC 3.1.3.18), encoded by 47715_._170_._peg_._2440.
- H+ + Hydroxypyruvate <-> CO2 + Glycolaldehyde in the cytosol. hydroxypyruvate carboxy-lyase (glycolaldehyde-forming) (EC 4.1.1.40), encoded by 47715_._170_._peg_._847 or 47715_._170_._peg_._848.